Citrate cycle (TCA cycle) in Mycoplasma genitalium M2288
Subsystem of Path2Models BMID000000142076, a genome-scale metabolic model of Mycoplasma genitalium M2288. It holds 9 reactions and 4 genes.
The model assigns no subsystems; reactions are grouped by the KEGG pathway of their KEGG reaction, so a group may be only a fragment of its pathway. Arrows are two-way because the pipeline did not curate directions.

1. pyruvate:thiamin diphosphate acetaldehydetransferase (decarboxylating), EC 1.2.4.1, 2.2.1.6, 4.1.1.1
   H(+) + H(+) + pyruvate + Thiamine diphosphate <-> CO(2) + 2-Hydroxyethyl-ThPP  (intracellular)
   Genes: CM5_01605 or CM5_01610 or CM5_01595 or CM5_01600

2. R03270, EC 1.2.4.1
   H(+) + [Dihydrolipoyllysine-residue acetyltransferase] S-acetyldihydrolipoyllysine + Thiamine diphosphate <-> 2-Hydroxyethyl-ThPP + Enzyme N6-(lipoyl)lysine  (intracellular)
   Genes: CM5_01605 or CM5_01610 or CM5_01595 or CM5_01600

3. enzyme N6-(dihydrolipoyl)lysine:NAD+ oxidoreductase, EC 1.8.1.4
   H(+) + NADH(2-) + Enzyme N6-(lipoyl)lysine <-> dihydrolipoylprotein + NAD(+)  (intracellular)
   Genes: CM5_01595 or CM5_01600 or CM5_01605 or CM5_01610

4. acetyl-CoA:enzyme N6-(dihydrolipoyl)lysine S-acetyltransferase, EC 2.3.1.12
   dihydrolipoylprotein + acetyl-CoA(4-) <-> CoA + [Dihydrolipoyllysine-residue acetyltransferase] S-acetyldihydrolipoyllysine  (intracellular)
   Genes: CM5_01600 or CM5_01595 or CM5_01605 or CM5_01610

5. succinyl-CoA:enzyme N6-(dihydrolipoyl)lysine S-succinyltransferase, EC 2.3.1.61
   dihydrolipoylprotein + succinyl-CoA(5-) <-> CoA + [Dihydrolipoyllysine-residue succinyltransferase] S-succinyldihydrolipoyllysine  (intracellular)
   Genes: CM5_01595

6. R03316, EC 1.2.4.2
   [Dihydrolipoyllysine-residue succinyltransferase] S-succinyldihydrolipoyllysine + Thiamine diphosphate <-> 3-Carboxy-1-hydroxypropyl-ThPP + Enzyme N6-(lipoyl)lysine  (intracellular)
   Genes: CM5_01595

7. R00621, EC 1.2.4.2
   2 H(+) + 2-oxoglutarate + Thiamine diphosphate <-> CO(2) + 3-Carboxy-1-hydroxypropyl-ThPP  (intracellular)
   Genes: CM5_01595

8. pyruvate:ferredoxin 2-oxidoreductase (CoA-acetylating), EC 1.2.7.-, 1.2.7.1
   H(+) + CO(2) + reduced ferredoxin + acetyl-CoA(4-) <-> CoA + oxidized ferredoxin + pyruvate  (intracellular)
   Genes: CM5_01595 or CM5_01600 or CM5_01605 or CM5_01610

9. 2-oxoglutarate:ferredoxin oxidoreductase (decarboxylating), EC 1.2.7.3
   2 H(+) + CO(2) + 2 reduced ferredoxin + succinyl-CoA(5-) <-> CoA + 2 oxidized ferredoxin + 2-oxoglutarate  (intracellular)
   Genes: CM5_01595